Cardiolipin Biosynthesis CL(a-13:0/15:0/20:0/20:0) (SMP0311222)

Organism: Mus musculus
Category: Metabolite Pathway / Metabolic

Description:
Cardiolipin (CL) is an important component of the inner mitochondrial membrane where it constitutes about 20% of the total lipid composition. It is essential for the optimal function of numerous enzymes that are involved in mitochondrial energy metabolism (Wikipedia). Cardiolipin biosynthesis occurs mainly in the mitochondria, but there also exists an alternative synthesis route for CDP-diacylglycerol that takes place in the endoplasmic reticulum. This second route may supplement this pathway. All membrane-localized enzymes are coloured dark green in the image. First, dihydroxyacetone phosphate (or glycerone phosphate) from glycolysis is used by the cytosolic enzyme glycerol-3-phosphate dehydrogenase [NAD(+)] to synthesize sn-glycerol 3-phosphate. Second, the mitochondrial outer membrane enzyme glycerol-3-phosphate acyltransferase esterifies an acyl-group to the sn-1 position of sn-glycerol 3-phosphate to form 1-acyl-sn-glycerol 3-phosphate (lysophosphatidic acid or LPA). Third, the enzyme 1-acyl-sn-glycerol-3-phosphate acyltransferase converts LPA into phosphatidic acid (PA or 1,2-diacyl-sn-glycerol 3-phosphate) by esterifying an acyl-group to the sn-2 position of the glycerol backbone. PA is then transferred to the inner mitochondrial membrane to continue cardiolipin synthesis. Fourth, magnesium-dependent phosphatidate cytidylyltransferase catalyzes the conversion of PA into CDP-diacylglycerol. Fifth, CDP-diacylglycerol--glycerol-3-phosphate 3-phosphatidyltransferase synthesizes phosphatidylglycerophosphate (PGP). Sixth, phosphatidylglycerophosphatase and protein-tyrosine phosphatase dephosphorylates PGP to form phosphatidylglycerol (PG). Last, cardiolipin synthase catalyzes the synthesis of cardiolipin by transferring a phosphatidyl group from a second CDP-diacylglycerol to PG. It requires a divalent metal cation cofactor.

Proteins:
Glycerol-3-phosphate dehydrogenase [NAD(+)], cytoplasmic (Gpd1, P13707); Glycerol-3-phosphate dehydrogenase [NAD(+)], cytoplasmic (Gpd1, Q5DTS5); 1-Acyl-sn-glycerol-3-phosphate acyltransferase epsilon (Agpat5, Q9D1E8); 1-acyl-sn-glycerol-3-phosphate acyltransferase epsilon (Agpat5, Q8CGN6); Phosphatidate cytidylyltransferase 2 (Cds2, Q99L43); Phosphatidate cytidylyltransferase 2 (Cds2, Q6NSU1); CDP-diacylglycerol--glycerol-3-phosphate 3-phosphatidyltransferase, mitochondrial (Pgs1, Q8BHF7); CDP-diacylglycerol--glycerol-3-phosphate 3-phosphatidyltransferase, mitochondrial (Pgs1, Q8R4R7); Phosphatidylglycerophosphatase and protein-tyrosine phosphatase 1 (Ptpmt1, Q66GT5); Phosphatidylglycerophosphatase and protein-tyrosine phosphatase 1 (Ptpmt1, Q9D622); Glycerol-3-phosphate acyltransferase; Cardiolipin synthase

Genes in the diagram:
Gpam, Crls1

Metabolites:
Anteisotridecanoyl-CoA; CDP-DG(20:0/20:0); Coenzyme A; Cytidine monophosphate; Cytidine triphosphate; Dihydroxyacetone phosphate; Glycerol 3-phosphate; Hydrogen Ion; LysoPA(a-13:0/0:0); NAD; NADH; Pentadecanoyl-CoA; PG(16:0/16:0); Phosphate; Pyrophosphate; Water

Reactions among these elements:
1. Dihydroxyacetone phosphate + NADH => Glycerol 3-phosphate + NAD; catalysed by Glycerol-3-phosphate dehydrogenase [NAD(+)], cytoplasmic (Gpd1)
2. Anteisotridecanoyl-CoA + Glycerol 3-phosphate => Coenzyme A + LysoPA(a-13:0/0:0); catalysed by Glycerol-3-phosphate acyltransferase

References:
PMID 3027100, PMID 3755721, PMID 3015943, PMID 1721057, PMID 16682971, PMID 16141072